# Pyruvate metabolism - Yersinia pseudotuberculosis PA3606
KEGG pathway ypf00620
Organism: Yersinia pseudotuberculosis PA3606 (Prokaryotes > Bacteria > Enterobacteria > Yersinia)
Genes are placed on KEGG's reference pathway by orthology. The organism may not use every step.
Class: Metabolism > Carbohydrate metabolism

## Pyruvate oxidation, pyruvate => acetyl-CoA (module M00307, complete in this genome)
Step 1: Pyruvate + Thiamin diphosphate => 2-(alpha-Hydroxyethyl)thiamine diphosphate. Pyruvate + Thiamin diphosphate <=> 2-(alpha-Hydroxyethyl)thiamine diphosphate + CO2 (R00014, EC 1.2.4.1). Catalysed by pyruvate dehydrogenase E1 component: aceE (BZ19_63).
Step 2: 2-(alpha-Hydroxyethyl)thiamine diphosphate + Enzyme N6-(lipoyl)lysine <=> [Dihydrolipoyllysine-residue acetyltransferase] S-acetyldihydrolipoyllysine + Thiamin diphosphate (R03270, EC 1.2.4.1). Catalysed by pyruvate dehydrogenase E1 component: aceE.
Step 3: [Dihydrolipoyllysine-residue acetyltransferase] S-acetyldihydrolipoyllysine <=> Acetyl-CoA + Enzyme N6-(dihydrolipoyl)lysine. Acetyl-CoA + Enzyme N6-(dihydrolipoyl)lysine <=> CoA + [Dihydrolipoyllysine-residue acetyltransferase] S-acetyldihydrolipoyllysine (R02569, EC 2.3.1.12). Catalysed by pyruvate dehydrogenase E2 component (dihydrolipoyllysine-residue acetyltransferase): aceF (BZ19_64).
Alternative to steps 1-3: Pyruvate => Acetyl-CoA. Pyruvate + CoA + NAD+ <=> Acetyl-CoA + CO2 + NADH + H+ (R00209, EC 1.2.1.104). Catalysed by pyruvate dehydrogenase E1 component: aceE; dihydrolipoyl dehydrogenase: BZ19_3579, lpdA (BZ19_65); pyruvate dehydrogenase E2 component (dihydrolipoyllysine-residue acetyltransferase): aceF. Alternatively: 2 Reduced ferredoxin + Acetyl-CoA + CO2 + 2 H+ <=> 2 Oxidized ferredoxin + Pyruvate + CoA (R01196, EC 1.2.7.1). Catalysed by pyruvate-ferredoxin/flavodoxin oxidoreductase: nifJ (BZ19_1610). Alternatively: Pyruvate + CoA + Oxidized flavodoxin <=> Acetyl-CoA + CO2 + Reduced flavodoxin (R10866, EC 1.2.8.1). Catalysed by pyruvate-ferredoxin/flavodoxin oxidoreductase: nifJ.
Step 4: Enzyme N6-(dihydrolipoyl)lysine <=> Enzyme N6-(lipoyl)lysine. Enzyme N6-(dihydrolipoyl)lysine + NAD+ <=> Enzyme N6-(lipoyl)lysine + NADH + H+ (R07618, EC 1.8.1.4). Catalysed by dihydrolipoyl dehydrogenase: BZ19_3579, lpdA.

## Phosphate acetyltransferase-acetate kinase pathway, acetyl-CoA => acetate (module M00579, complete in this genome)
Step 1: Acetyl-CoA <=> Acetyl phosphate. Acetyl-CoA + Orthophosphate <=> CoA + Acetyl phosphate (R00230, EC 2.3.1.8). Catalysed by phosphate acetyltransferase: pta (BZ19_1958).
Step 2: Acetyl phosphate <=> Acetate. ATP + Acetate <=> ADP + Acetyl phosphate (R00315, EC 2.7.2.1). Catalysed by acetate kinase: ackA (BZ19_1957).

## CAM (Crassulacean acid metabolism), dark (module M00168, complete in this genome)
Step 1: Phosphoenolpyruvate + CO2 => Oxaloacetate. Orthophosphate + Oxaloacetate <=> H2O + Phosphoenolpyruvate + CO2 (R00345, EC 4.1.1.31). Catalysed by phosphoenolpyruvate carboxylase: BZ19_3569.
Step 2: Oxaloacetate <=> (S)-Malate. (S)-Malate + NAD+ <=> Oxaloacetate + NADH + H+ (R00342, EC 1.1.1.37). Catalysed by malate dehydrogenase: mdh (BZ19_3935).

## Further reactions
(S)-Malate <=> Pyruvate + CO2. (S)-Malate + NADP+ <=> Pyruvate + CO2 + NADPH + H+ (R00216, EC 1.1.1.40). Catalysed by malate dehydrogenase (oxaloacetate-decarboxylating)(NADP+): BZ19_2125.
Pyruvate <=> Phosphoenolpyruvate. ATP + Pyruvate + H2O <=> AMP + Phosphoenolpyruvate + Orthophosphate (R00199, EC 2.7.9.2). Catalysed by pyruvate, water dikinase: ppsA (BZ19_1684).
Phosphoenolpyruvate => Pyruvate. ATP + Pyruvate <=> ADP + Phosphoenolpyruvate (R00200, EC 2.7.1.40). Catalysed by pyruvate kinase: pyk (BZ19_1672), pyk (BZ19_1402).
Acetyl phosphate => Acetate. Acetyl phosphate + H2O <=> Acetate + Orthophosphate (R00317, EC 3.6.1.7). Catalysed by acylphosphatase: BZ19_896.
Acetyl-CoA + Formate <=> Pyruvate. Acetyl-CoA + Formate <=> CoA + Pyruvate (R00212, EC 2.3.1.54). Catalysed by formate C-acetyltransferase: pflB (BZ19_817).
Acetate <=> Acetyl adenylate. ATP + Acetate <=> Diphosphate + Acetyl adenylate (R00316, EC 6.2.1.1). Catalysed by acetyl-CoA synthetase: acs (BZ19_3780).
Acetyl adenylate <=> Acetyl-CoA. Acetyl adenylate + CoA <=> AMP + Acetyl-CoA (R00236, EC 6.2.1.1). Catalysed by acetyl-CoA synthetase: acs.
Acetyl-CoA => (S)-Malate. (S)-Malate + CoA <=> Acetyl-CoA + H2O + Glyoxylate (R00472, EC 2.3.3.9). Catalysed by malate synthase: aceB (BZ19_3127).
(S)-Malate <=> Pyruvate. (S)-Malate + NAD+ <=> Pyruvate + CO2 + NADH + H+ (R00214, EC 1.1.1.38). Catalysed by malate dehydrogenase (oxaloacetate-decarboxylating): BZ19_964.
Pyruvate => Acetate. Pyruvate + Ubiquinone + H2O <=> Acetate + Ubiquinol + CO2 (R03145, EC 1.2.5.1). Catalysed by pyruvate dehydrogenase (quinone): BZ19_792.
Acetyl-CoA => Malonyl-CoA. ATP + Acetyl-CoA + HCO3- <=> ADP + Orthophosphate + Malonyl-CoA (R00742, EC 6.4.1.2). Catalysed by acetyl-CoA carboxylase, biotin carboxylase subunit: accC (BZ19_3035); acetyl-CoA carboxylase carboxyl transferase subunit alpha: accA (BZ19_2365); acetyl-CoA carboxylase carboxyl transferase subunit beta: accD (BZ19_1976); acetyl-CoA carboxylase biotin carboxyl carrier protein: accB (BZ19_3034).
Acetyl-CoA => alpha-Isopropylmalate. alpha-Isopropylmalate + CoA <=> Acetyl-CoA + 3-Methyl-2-oxobutanoic acid + H2O (R01213, EC 2.3.3.13). Catalysed by 2-isopropylmalate synthase: leuA (BZ19_24).
Pyruvate <=> (R)-Lactate. (R)-Lactate + Quinone <=> Pyruvate + Hydroquinone (R11591, EC 1.1.5.12). Catalysed by D-lactate dehydrogenase (quinone): BZ19_617.
(R)-Lactate <=> Pyruvate. (R)-Lactate + NAD+ <=> Pyruvate + NADH + H+ (R00704, EC 1.1.1.28). Catalysed by D-lactate dehydrogenase (quinone): BZ19_617; D-lactate dehydrogenase: BZ19_1605.
Oxaloacetate <=> Phosphoenolpyruvate. ATP + Oxaloacetate <=> ADP + Phosphoenolpyruvate + CO2 (R00341, EC 4.1.1.49). Catalysed by phosphoenolpyruvate carboxykinase (ATP): pckA (BZ19_3245).
Phosphoenolpyruvate => Pyruvate. Nucleoside triphosphate + Pyruvate <=> NDP + Phosphoenolpyruvate (R02320, EC 2.7.1.40). Catalysed by pyruvate kinase: pyk.
(S)-Malate <=> Fumarate. (S)-Malate <=> Fumarate + H2O (R01082, EC 4.2.1.2). Catalysed by fumarate hydratase, class I: BZ19_144; fumarate hydratase, class II: fumC (BZ19_1543).
Fumarate => Succinate. Quinone + Succinate <=> Hydroquinone + Fumarate (R02164, EC 1.3.5.1). Catalysed by succinate dehydrogenase flavoprotein subunit: frdA (BZ19_3884); succinate dehydrogenase iron-sulfur subunit: BZ19_3883; succinate dehydrogenase subunit C: frdC (BZ19_3882); succinate dehydrogenase subunit D: frdD (BZ19_3881).
(S)-Lactate => Pyruvate. (S)-Lactate + 2 Ferricytochrome c <=> Pyruvate + 2 Ferrocytochrome c + 2 H+ (R00196, EC 1.1.2.3). Catalysed by L-lactate dehydrogenase (cytochrome): lldD (BZ19_1018).
Acetaldehyde <=> Acetyl-CoA. Acetaldehyde + CoA + NAD+ <=> Acetyl-CoA + NADH + H+ (R00228, EC 1.2.1.10). Catalysed by acetaldehyde dehydrogenase / alcohol dehydrogenase: BZ19_1461.
Acetaldehyde <=> Acetate. Acetaldehyde + NADP+ + H2O <=> Acetate + NADPH + H+ (R00711, EC 1.2.1.-). Catalysed by aldehyde dehydrogenase: BZ19_1555.
Ethanol <=> Acetaldehyde. Ethanol + NAD+ <=> Acetaldehyde + NADH + H+ (R00754, EC 1.1.1.1). Catalysed by S-(hydroxymethyl)glutathione dehydrogenase / alcohol dehydrogenase: BZ19_955; acetaldehyde dehydrogenase / alcohol dehydrogenase: BZ19_1461.
(R)-S-Lactoylglutathione => (R)-Lactate. (R)-S-Lactoylglutathione + H2O <=> Glutathione + (R)-Lactate (R01736, EC 3.1.2.6). Catalysed by hydroxyacylglutathione hydrolase: gloB (BZ19_2340), BZ19_843.
(R)-S-Lactoylglutathione <=> Methylglyoxal. (R)-S-Lactoylglutathione <=> Glutathione + Methylglyoxal (R02530, EC 4.4.1.5). Catalysed by lactoylglutathione lyase: gloA (BZ19_1655).

## Other genes on the map
BZ19_3397: D-isomer specific 2-hydroxyacid dehydrogenase, NAD binding domain protein [K00090; EC 1.1.1.79, 1.1.1.81, 1.1.1.215]

## Modules complete in this genome
Phosphate acetyltransferase-acetate kinase pathway, acetyl-CoA => acetate (M00579)
CAM (Crassulacean acid metabolism), dark (M00168)
Pyruvate oxidation, pyruvate => acetyl-CoA (M00307)
